SRR9275248.asm1 (Gibbons-Lab/2021_microbiome_course_data): Alternate Carbon Metabolism
Organism: an organism or community that the file does not name
88 reactions and 57 genes.
The model file names no subsystems; reactions are grouped by the subsystem or pathway that their identifiers have in BiGG, VMH, KEGG or MetaCyc, so a group may be only a fragment of its pathway.

reaction | equation | compartment | EC | gene rule | PMID
12PPDt: S-Propane-1,2-diol facilitated transport | (S)-Propane-1,2-diol [extracellular space] <-> (S)-Propane-1,2-diol [cytosol] | several | - | k141_17_43 | -
LCARS: Lacaldehyde reductase (S-propane-1,2-diol forming) | H+ + L-Lactaldehyde + NADH <-> (S)-Propane-1,2-diol + NAD+ | cytosol | 1.1.1.77 | k141_31_18 or k141_31_95 | -
2DDARAA: 2-dehydro-3-deoxy-D-arabinonate Aldolase | 2-dehydro-3-deoxy-D-arabinonate <-> Glycolaldehyde + Pyruvate | cytosol | - | k141_15_77 | -
AB6PGH: Arbutin 6-phosphate glucohydrolase | Arbutin 6-phosphate + H2O -> D-Glucose 6-phosphate + Hydroquinone | cytosol | 3.2.1.86 | k141_30_8 | -
PGMT: Phosphoglucomutase | D-Glucose 1-phosphate <-> D-Glucose 6-phosphate | cytosol | 5.4.2.2, 5.4.2.5, 5.4.2.8 | k141_15_71 or k141_30_83 or k141_31_154 | -
ACM6PH: N-acetylmuramate 6-phosphate hydrolase | N-acetylmuramate 6-phosphate + H2O -> N-Acetyl-D-glucosamine 6-phosphate + D-Lactate | cytosol | 4.2.1.126 | - | -
AGDC: N-acetylglucosamine-6-phosphate deacetylase | N-Acetyl-D-glucosamine 6-phosphate + H2O -> Acetate + D-Glucosamine 6-phosphate | cytosol | 3.5.1.25 | k141_28_215 | -
G6PDA: Glucosamine-6-phosphate deaminase | D-Glucosamine 6-phosphate + H2O -> D-Fructose 6-phosphate + Ammonium | cytosol | 3.5.99.6 | k141_28_216 | -
F6PP: D-fructose 6-phosphate phosphatase | D-Fructose 6-phosphate + H2O -> D-Fructose + Phosphate | cytosol | - | k141_27_12 or k141_30_4 or k141_34_76 | -
HEX7: Hexokinase (D-fructose:ATP) | ATP + D-Fructose -> ADP + D-Fructose 6-phosphate + H+ | cytosol | 2.7.1.1, 2.7.1.4 | k141_27_32 or k141_28_220 or k141_31_68 | -
MAN6PI: Mannose-6-phosphate isomerase | D-Mannose 6-phosphate <-> D-Fructose 6-phosphate | cytosol | 5.3.1.8 | k141_35_32 or k141_35_6 | -
SBTPD: Sorbitol-6-phosphate dehydrogenase | NAD+ + D-Sorbitol 6-phosphate <-> D-Fructose 6-phosphate + H+ + NADH | cytosol | 1.1.1.140 | - | -
AMANAPEr: N-acetylmannosamine 6-phosphate epimerase | N-Acetyl-D-mannosamine 6-phosphate <-> N-Acetyl-D-glucosamine 6-phosphate | cytosol | 5.1.3.9 | k141_29_9 | -
ACNML: N-Acetylneuraminate lyase | N-Acetylneuraminate -> N-Acetyl-D-mannosamine + Pyruvate | cytosol | 4.1.3.3 | k141_15_77 | -
AMANK: N-acetyl-D-mannosamine kinase | N-Acetyl-D-mannosamine + ATP -> N-Acetyl-D-mannosamine 6-phosphate + ADP + H+ | cytosol | 2.7.1.60 | k141_27_31 or k141_31_68 | -
ADNUC: Adenosine hydrolase | Adenosine + H2O -> Adenine + D-Ribose | cytosol | 3.2.2.1, 3.2.2.7, 3.2.2.8 | k141_15_62 | -
ALCD1: Alcohol dehydrogenase (methanol) | Methanol + NAD+ <-> Formaldehyde + H+ + NADH | cytosol | 1.1.1.244 | k141_31_95 | -
ALCD4: Alcohol dehydrogenase (butanol) | Butanol + NAD+ <-> Butanal + H+ + NADH | cytosol | 1.1.1.- | k141_31_206 or k141_31_95 | -
ALDD4: Aldehyde dehydrogenase (butanal, NAD) | Butanal + H2O + NAD+ -> Butyrate (n-C4:0) + 2 H+ + NADH | cytosol | - | k141_31_18 | -
ALDD19xr: Aldehyde dehydrogenase (phenylacetaldehyde, NAD) | H2O + NAD+ + Phenylacetaldehyde <-> 2 H+ + NADH + Phenylacetic acid | cytosol | 1.2.1.39, 1.2.1.5 | k141_31_18 | -
ASCBPL: L-ascorbate 6-phosphate lactonase | L-ascorbate-6-phosphate + H2O -> 3-keto-L-gulonate-6-phosphate + H+ | cytosol | 3.1.1.- | - | -
KG6PDC: 3-keto-L-gulonate 6-phosphate decarboxylase | 3-keto-L-gulonate-6-phosphate + H+ -> CO2 + L-Xylulose 5-phosphate | cytosol | 4.1.1.85 | - | -
X5PL3E: L-xylulose 5-phosphate 3-epimerase | L-Xylulose 5-phosphate -> L-Ribulose 5-phosphate | cytosol | 5.-.-.-, 5.1.3.22 | k141_29_33 | -
RBP4E: L-ribulose-phosphate 4-epimerase | L-Ribulose 5-phosphate <-> D-Xylulose 5-phosphate | cytosol | 5.1.3.4 | k141_29_32 or k141_8_22 | -
BGLA1: 6-phospho-beta-glucosidase | 6-Phospho-beta-D-glucosyl-(1,4)-D-glucose + H2O -> D-Glucose 6-phosphate + D-Glucose | cytosol | - | k141_30_8 | -
DC6PH: Diacetylchitobiose-6-phosphate hydrolase | Diacetylchitobiose-6-phosphate + H2O -> N-Acetyl-D-glucosamine 6-phosphate + N-Acetyl-D-glucosamine | cytosol | - | - | -
DKGLCNR1: 2,5-diketo-D-gluconate reductase | 2,5-diketo-D-gluconate + H+ + NADPH -> 2-Dehydro-L-gulonate + NADP+ | cytosol | - | k141_28_264 or k141_29_17 | -
2DGULRGx: 2-Dehydro-L-gulonate reductase to gluconate (NADH) | 2-Dehydro-L-gulonate + H+ + NADH -> D-Gluconate + NAD+ | cytosol | - | - | -
DRBK: Deoxyribokinase | ATP + Deoxyribose -> 2-Deoxy-D-ribose 5-phosphate + ADP + H+ | cytosol | 2.7.1.15 | - | -
DRPA: Deoxyribose-phosphate aldolase | 2-Deoxy-D-ribose 5-phosphate -> Acetaldehyde + Glyceraldehyde 3-phosphate | cytosol | 4.1.2.4 | - | -
ALDD2x: Aldehyde dehydrogenase (acetaldehyde, NAD) | Acetaldehyde + H2O + NAD+ -> Acetate + 2 H+ + NADH | cytosol | 1.2.1.3, 1.2.1.5 | k141_31_18 | -
ALDD2y: Aldehyde dehydrogenase (acetaldehyde, NADP) | Acetaldehyde + H2O + NADP+ -> Acetate + 2 H+ + NADPH | cytosol | 1.2.1.-, 1.2.1.4, 1.2.1.5 | k141_31_18 | -
GAPP: Glyceraldehyde-3-phosphate phosphatase | Glyceraldehyde 3-phosphate + H2O -> D-Glyceraldehyde + Phosphate | cytosol | - | k141_34_76 | -
ALCD19: Alcohol dehydrogenase (glycerol) | D-Glyceraldehyde + H+ + NADH <-> Glycerol + NAD+ | cytosol | 1.1.1.21, 1.1.1.72 | k141_31_206 or k141_31_95 or k141_9_22 | -
F1PP: D-fructose 1-phosphate phosphatase | D-Fructose 1-phosphate + H2O -> D-Fructose + Phosphate | cytosol | - | k141_27_12 or k141_30_4 or k141_34_76 | -
FCLPA: L-fuculose 1-phosphate aldolase | L-Fuculose 1-phosphate <-> Dihydroxyacetone phosphate + L-Lactaldehyde | cytosol | 4.1.2.17 | k141_29_32 | -
ALKP: Alkaline phosphatase | Dihydroxyacetone phosphate + H2O -> Dihydroxyacetone + Phosphate | cytosol | 3.1.3.1, 3.1.3.2 | k141_30_90 | -
DHAPT: Dihydroxyacetone phosphotransferase | Dihydroxyacetone + Phosphoenolpyruvate -> Dihydroxyacetone phosphate + Pyruvate | cytosol | 2.7.1.121 | k141_30_25 | -
G3PD2: Glycerol-3-phosphate dehydrogenase (NADP) | Glycerol 3-phosphate + NADP+ <-> Dihydroxyacetone phosphate + H+ + NADPH | cytosol | 1.1.1.94 | k141_17_27 | -
LCADi: Lactaldehyde dehydrogenase | H2O + L-Lactaldehyde + NAD+ -> 2 H+ + L-Lactate + NADH | cytosol | 1.2.1.22 | k141_31_18 | -
FFSD: Beta-fructofuranosidase | H2O + Sucrose 6-phosphate -> D-Fructose + D-Glucose 6-phosphate | cytosol | 3.2.1.26 | k141_15_3 or k141_15_4 | -
G2PPpp: Glycerol 2-phosphate phosphatase (periplasmic) | Glycerol 2-phosphate + H2O -> Glycerol + Phosphate | periplasm | 3.1.3.19 | k141_30_90 | -
G3PT: Glycerol-3-phosphatase | Glycerol 3-phosphate + H2O -> Glycerol + Phosphate | cytosol | 3.1.3.2, 3.1.3.21 | k141_27_12 | -
GALS3: A-galactosidase (melibiose) | H2O + Melibiose -> D-Galactose + D-Glucose | cytosol | 3.2.1.22 | k141_23_6 or k141_34_62 | -
GALKr: Galactokinase | ATP + D-Galactose <-> ADP + Alpha-D-Galactose 1-phosphate + H+ | cytosol | 2.7.1.6 | k141_15_107 | -
GLTPD: Galactitol-1-phosphate dehydrogenase | Galactitol 1-phosphate + NAD+ <-> H+ + NADH + D-Tagatose 6-phosphate | cytosol | 1.1.1.251 | k141_9_22 | -
GNP: Phosphogluconate phosphatase | 6-Phospho-D-gluconate + H2O -> D-Gluconate + Phosphate | cytosol | - | k141_30_83 | -
HPYRRx: Hydroxypyruvate reductase (NADH) | H+ + Hydroxypyruvate + NADH -> (R)-Glycerate + NAD+ | cytosol | 1.1.1.26, 1.1.1.29, 1.1.1.81 | k141_28_237 or k141_28_242 | -
HPYRRy: Hydroxypyruvate reductase (NADPH) | H+ + Hydroxypyruvate + NADPH -> (R)-Glycerate + NADP+ | cytosol | 1.1.1.79, 1.1.1.81 | k141_28_237 | -
INOSR: Ketoinositol reductase | 2-Inosose + H+ + NADPH -> Myo-Inositol + NADP+ | cytosol | - | k141_31_52 | -
LACZ: B-galactosidase | H2O + Lactose -> D-Galactose + D-Glucose | cytosol | 3.2.1.108, 3.2.1.23 | k141_31_10 or k141_31_102 | -
LACZpp: B-galactosidase | H2O + Lactose -> D-Galactose + D-Glucose | periplasm | 3.2.1.108, 3.2.1.23 | - | -
LYXI: Lyxose isomerase | L-Lyxose -> L-Xylulose | cytosol | 5.3.1.- | - | -
XYLK2: L-xylulokinase | ATP + L-Xylulose -> ADP + H+ + L-Xylulose 5-phosphate | cytosol | 2.7.1.53 | k141_29_34 | -
MALDDH: Malate decarboxylating oxidoreductase (decarboxylating) | D-Malate + NAD+ -> CO2 + NADH + Pyruvate | cytosol | 1.1.1.83 | k141_3_10 | -
MBCOAi: 3-Methylbutanoyl-CoA:(acceptor) 2,3-oxidoreductase | FAD + Isovaleryl-CoA <-> 3-Methylbut-2-enoyl-CoA + FADH2 | cytosol | 1.3.8.4, 1.3.8.7, 1.3.99.10 | - | -
MCITD: 2-methylcitrate dehydratase | 2-Methylcitrate -> Cis-2-Methylaconitate + H2O | cytosol | 4.2.1.79 | - | -
MICITDr: 2-methylisocitrate dehydratase | Cis-2-Methylaconitate + H2O <-> Methylisocitrate | cytosol | 4.2.1.99 | k141_28_161 | -
MMCD: Methylmalonyl-CoA decarboxylase | H+ + (S)-Methylmalonyl-CoA -> CO2 + Propanoyl-CoA | cytosol | 4.1.1.41, 4.1.1.9 | k141_31_276 | -
PTA2: Phosphate acetyltransferase | Phosphate + Propanoyl-CoA -> CoA + Propanoyl phosphate | cytosol | 2.3.1.222, 2.3.1.8 | k141_28_26 | -
PPAKr: Propionate kinase | ADP + Propanoyl phosphate <-> ATP + Propionate (n-C3:0) | cytosol | 2.7.2.15 | k141_28_27 | -
MTI: Maltose trehalose isomerase | Trehalose <-> Maltose | cytosol | 5.4.99.16 | k141_31_42 | -
AMALT1: Amylomaltase (maltotriose) | Maltose + Maltotriose -> D-Glucose + Maltotetraose | cytosol | 2.4.1.25 | k141_31_211 | -
AMALT2: Amylomaltase (maltotetraose) | Maltose + Maltotetraose -> D-Glucose + Maltopentaose | cytosol | 2.4.1.25 | k141_31_211 | -
AMALT3: Amylomaltase (maltopentaose) | Maltose + Maltopentaose -> D-Glucose + Maltohexaose | cytosol | 2.4.1.25 | k141_31_211 | -
AMALT4: Amylomaltase (maltohexaose) | Maltose + Maltohexaose -> D-Glucose + Maltoheptaose | cytosol | 2.4.1.25 | k141_31_211 | -
MLTG5: Maltodextrin glucosidase (maltoheptaose) | H2O + Maltoheptaose -> D-Glucose + Maltohexaose | cytosol | 3.2.1.20 | k141_31_42 or k141_34_62 | -
MLTG4: Maltodextrin glucosidase (maltohexaose) | H2O + Maltohexaose -> D-Glucose + Maltopentaose | cytosol | 3.2.1.20 | k141_31_42 or k141_34_62 | -
MLTG3: Maltodextrin glucosidase (maltopentaose) | H2O + Maltopentaose -> D-Glucose + Maltotetraose | cytosol | 3.2.1.20, 3.2.1.74 | k141_31_42 or k141_34_62 | -
MLTG2: Maltodextrin glucosidase (maltotetraose) | H2O + Maltotetraose -> D-Glucose + Maltotriose | cytosol | - | k141_31_42 or k141_34_62 | -
MLTG1: Maltodextrin glucosidase (maltotriose) | H2O + Maltotriose -> D-Glucose + Maltose | cytosol | 3.2.1.20 | k141_31_42 or k141_34_62 | -
MLTP1: Maltodextrin phosphorylase (maltopentaose) | Maltopentaose + Phosphate <-> D-Glucose 1-phosphate + Maltotetraose | cytosol | 2.4.1.1 | k141_12_76 | -
MLTP2: Maltodextrin phosphorylase (maltohexaose) | Maltohexaose + Phosphate <-> D-Glucose 1-phosphate + Maltopentaose | cytosol | 2.4.1.1 | k141_12_76 | -
MLTP3: Maltodextrin phosphorylase (maltoheptaose) | Maltoheptaose + Phosphate <-> D-Glucose 1-phosphate + Maltohexaose | cytosol | 2.4.1.1 | k141_12_76 | -
OBTFL: 2-Oxobutanoate formate lyase | 2-Oxobutanoate + CoA -> Formate + Propanoyl-CoA | cytosol | 2.3.1.54 | k141_10_10 or (k141_10_10 and k141_10_9) or (k141_10_10 and k141_15_57) | -
OXCDC: Oxalyl-CoA decarboxylase | H+ + Oxalyl-CoA -> CO2 + Formyl-CoA(4-) | cytosol | 4.1.1.8 | - | -
PGLYCP: Phosphoglycolate phosphatase | 2-Phosphoglycolate + H2O -> Glycolate + Phosphate | cytosol | 3.1.3.18 | k141_30_83 or k141_34_76 or k141_6_30 | -
PMANM: Phosphomannomutase | D-Mannose 1-phosphate <-> D-Mannose 6-phosphate | cytosol | 5.4.2.8 | k141_15_71 or k141_31_154 or k141_35_32 | -
MN6PP: Mannose 6-phosphate phosphatase | H2O + D-Mannose 6-phosphate -> D-Mannose + Phosphate | cytosol | - | k141_27_12 or k141_30_4 or k141_34_76 | -
HEX4: Hexokinase (D-mannose:ATP) | ATP + D-Mannose -> ADP + H+ + D-Mannose 6-phosphate | cytosol | 2.7.1.1, 2.7.1.7 | k141_27_32 or k141_31_68 | -
PPDOy: Propane-1,2-diol:NADP+ 1-oxidoreductase | H+ + D-Lactaldehyde + NADPH -> (R)-Propane-1,2-diol + NADP+ | cytosol | 1.1.1 | k141_28_264 | -
PPM: Phosphopentomutase | Alpha-D-Ribose 1-phosphate <-> Alpha-D-Ribose 5-phosphate | cytosol | 5.4.2.2, 5.4.2.7 | k141_15_71 or k141_31_154 | -
R5PP: Ribose 5-phosphate phosphatase | H2O + Alpha-D-Ribose 5-phosphate -> Phosphate + D-Ribose | cytosol | - | k141_27_12 or k141_30_4 or k141_34_76 | -
R5PPpp: Ribose 5-phosphate phosphatase | H2O + Alpha-D-Ribose 5-phosphate -> Phosphate + D-Ribose | periplasm | - | k141_30_90 | -
RU5PP: Ribulose-5-Phosphate Phosphatase | H2O + D-Ribulose 5-phosphate -> Phosphate + D-Ribulose | cytosol | - | k141_34_76 | -
SUCR: Sucrose hydrolyzing enzyme | H2O + Sucrose -> D-Fructose + D-Glucose | cytosol | 2.4.1.10, 2.4.1.4, 2.4.1.9, 3.2.1.10, 3.2.1.20, 3.2.1.26, 3.2.1.48 | k141_15_3 or k141_31_42 | -
TRE6PH: Trehalose-6-phosphate hydrolase | H2O + Alpha,alpha'-Trehalose 6-phosphate -> D-Glucose 6-phosphate + D-Glucose | cytosol | 3.2.1.122, 3.2.1.93 | k141_31_42 | -
UDPG4E: UDPglucose 4-epimerase | UDPglucose <-> UDPgalactose | cytosol | 5.1.3.2 | k141_23_100 or k141_27_28 or k141_31_97 | -

Genes: k141_17_43, k141_15_77, k141_30_8, k141_15_62, k141_28_215, k141_31_95, k141_31_206, k141_9_22, k141_31_18, k141_30_90, k141_31_211, k141_29_9, k141_27_31, k141_31_68, k141_30_25, k141_28_264, k141_29_17, k141_27_12, k141_30_4, k141_34_76, k141_29_32, k141_15_3, k141_15_4, k141_17_27, k141_28_216, k141_15_107, k141_23_6, k141_34_62, k141_30_83, k141_27_32, k141_28_220, k141_28_237, k141_28_242, k141_31_52, k141_31_10, k141_31_102, k141_3_10, k141_35_32, k141_35_6, k141_28_161, k141_31_42, k141_12_76, k141_31_276, k141_10_10, k141_10_9, k141_15_57, k141_6_30, k141_15_71, k141_31_154, k141_28_27, k141_28_26, k141_8_22, k141_23_100, k141_27_28, k141_31_97, k141_29_33, k141_29_34